AGORA2 Helicobacter pylori F30, a genome-scale metabolic model of Helicobacter pylori F30: subsystems with one or two reactions
Reactions are grouped by the subsystem they have in other AGORA2 strains.

- 2-Dehydro-3-deoxy-L-pentonate → 2,5-Dioxopentanoate + H2O in the cytoplasm. 2-Dehydro-3-deoxy-L-arabinonate hydro-lyase (EC 4.2.1.43), encoded by WP_014535277.1 or HPF30_RS06480.
- L-gulono-1,4-lactone + H2O ⇌ L-gulonate + H+ in the cytoplasm. L-Gulono-1,4-lactone lactonohydrolase, encoded by WP_000979337.1.
Subsystem: Ascorbate and aldarate metabolism

- 2-Hydroxymuconate ⇌ 4-Oxalocrotonate in the cytoplasm. 4-oxalocrotonate tautomerase (EC 5.3.2.6), encoded by HPF30_RS02230.
Subsystem: Benzoate degradation

- 2-Oxoglutarate + H+ + NADH ⇌ 2-hydroxyglutarate + NAD+ in the cytoplasm. 2-hydroxyglutarate dehydrogenase (EC 1.1.99.2), encoded by WP_000285123.1 or HPF30_RS06085.
Subsystem: Butanoate metabolism

- ATP + Dimethylallyl diphosphate + H+ ⇌ Isopentenyladenosine-5-triphosphate + Diphosphate in the cytoplasm. 2-Isopentenyl-diphosphate:ATP delta2-isopentenyltransferase, encoded by HPF30_RS00855 or WP_000601411.1.
- ADP + Dimethylallyl diphosphate + H+ ⇌ Isopnetenyladenosine-5-diphosphate + Diphosphate in the cytoplasm. 2-Isopentenyl-diphosphate:ADP delta2-isopentenyltransferase, encoded by HPF30_RS00855 or WP_000601411.1.
Subsystem: Zeatin biosynthesis

- 3-hydroxypropanoyl-CoA(4-) ⇌ H2O + acryloyl-CoA(4-) in the cytoplasm. 3-Hydroxypropionyl-CoA hydro-lyase, encoded by WP_014535136.1 or HPF30_RS01540.
Subsystem: Carbon fixation pathways in prokaryotes

- 4-hydroxybenzoate + H+ ⇌ CO2 + Phenol in the cytoplasm. 4 hydroxybenzoate carboxy lyase phenol forming, encoded by WP_000561106.1.
- Benzamide + H2O → benzoate + Ammonium in the cytoplasm. Acylamide aminohydrolase (EC 3.5.1.4), encoded by HPF30_RS05190.
Subsystem: Aminobenzoate degradation

- Apigenin 7-O-beta-D-glucoside + UDP-apiose ⇌ Apigenin 7-O-[beta-D-apiosyl-(1->2)-beta-D-glucoside] + H+ + UDP in the cytoplasm. UDP-apiose:apigenin 7-O-beta-D-glucoside 2-O-beta-D-apiofuranosyltransferase, encoded by HPF30_RS05265.
Subsystem: Plant polysaccharide degradation

- Acetyl-CoA + cortisol ⇌ CoA + Hydrocortisone acetate in the cytoplasm. Acetyl-CoA:cortisol O-acetyltransferase, encoded by WP_000886315.1.
Subsystem: Steroid metabolism

- Adenine + 5-Phospho-alpha-D-ribose 1-diphosphate → AMP + Diphosphate in the cytoplasm. Adenine Phosphoribosyltransferase (EC 2.4.2.7, 2.4.2.8), encoded by HPF30_RS03910 or WP_001006118.1.
- Guanine + 5-Phospho-alpha-D-ribose 1-diphosphate → GMP + Diphosphate in the cytoplasm. Guanine Phosphoribosyltransferase (EC 2.4.2.22, 2.4.2.7, 2.4.2.8), encoded by HPF30_RS03155.
Subsystem: Nucleotide salvage pathway

- Biuret + H2O ⇌ Allophanate + Ammonium in the cytoplasm. biuret amidohydrolase, encoded by WP_001185884.1 or HPF30_RS02865.
- Biuret + H2O + H+ ⇌ CO2 + Ammonium + Urea in the cytoplasm. Biuret amidohydrolase, encoded by HPF30_RS02865 or WP_001185884.1.
Subsystem: Atrazine degradation

- Benzamide [extracellular] ⇌ Benzamide [periplasm]. Benzamide diffusion extracellular to periplasm, no gene assigned.
Subsystem: Transport, extracellular

- (3S)-Citryl-CoA ⇌ Acetyl-CoA + H+ + Oxaloacetate in the cytoplasm. (3S)-citryl-CoA oxaloacetate-lyase (acetyl-CoA-forming), encoded by WP_000629006.1 or HPF30_RS05195.
Subsystem: C5-branched dibasic acid metabolism

- 2 Ferrocytochrome C + Hydrogen peroxide + 2 H+ → 2 Ferricytochrome c + 2 H2O in the cytoplasm. Cytochrome c peroxidase (EC 1.11.1.5), encoded by WP_000881227.1.
- H2O + Diphosphate → H+ + 2 phosphate in the cytoplasm. Inorganic Diphosphatase (EC 3.6.1.1), encoded by ppa or HPF30_RS03675.
Subsystem: Oxidative phosphorylation

- (R)-5-Diphosphomevalonate + ATP → ADP + CO2 + Isopentenyl diphosphate + phosphate in the cytoplasm. Diphosphomevalonate Decarboxylase, Cytosol, encoded by WP_014535196.1.
- Farnesyl diphosphate ⇌ alpha-Farnesene + Diphosphate in the cytoplasm. (2E,6E)-farnesyl-diphosphate diphosphate-lyase(alpha-farnesene-forming), encoded by WP_001093957.1 or HPF30_RS03470.
Subsystem: Squalene and cholesterol synthesis

- L-Glutamyl-tRNA(Glu) + H+ + NADPH → L-Glutamate 1-semialdehyde + NADP+ + tRNA (Glu) in the cytoplasm. glutamyl-tRNA reductase (EC 1.2.1.70), encoded by WP_000418272.1 or HPF30_RS05475.
- ATP + L-glutamate + tRNA (Glu) → AMP + L-Glutamyl-tRNA(Glu) + Diphosphate in the cytoplasm. Glutamyl-tRNA synthetase (EC 6.1.1.17), encoded by HPF30_RS04395.
Subsystem: tRNA Charging

- glycolate + O2 → glyoxylate + Hydrogen peroxide in the cytoplasm. Glycolate oxidase (EC 1.1.3.15), encoded by HPF30_RS04240.
- O2 + (S)-2-Hydroxy acid ⇌ 2-Oxocarboxylate + Hydrogen peroxide in the cytoplasm. (S)-2-Hydroxy-acid:oxygen 2-oxidoreductase, encoded by HPF30_RS04240.
Subsystem: Glyoxylate and dicarboxylate metabolism

- H2O + NAD+ + trans-Citral ⇌ Geranic acid + 2 H+ + NADH in the cytoplasm. geranial:NAD+ oxidoreductase, encoded by WP_000860935.1 or HPF30_RS01090.
Subsystem: Geraniol degradation

- H2O + sphingomyelin betaine → choline phosphate(1-) + N-acylsphingosine + H+ in the cytoplasm. Sphingomyelin Phosphodiesterase (EC 3.1.4.12), encoded by WP_000737645.1 or HPF30_RS06125.
Subsystem: Sphingolipid metabolism

- H2O + selenomethionine ⇌ 2-Oxobutanoate + Methaneselenol + Ammonium in the cytoplasm. Cystathionine Gamma-Lyase (EC 4.4.1.1), encoded by 866345.4.1254.peg.
- Selenohomocysteine + L-serine → H2O + Selenocystathionine in the cytoplasm. Selanocystathionine Beta-Synthase (EC 4.2.1.22), encoded by HPF30_RS06140.
Subsystem: Selenoamino acid metabolism

- H2O + Indole-3-acetamide → indole-3-acetate + Ammonium in the cytoplasm. iad[c] amidohydrolase (EC 3.5.1.4), encoded by HPF30_RS05190.
- 4-Imidazolone-5-propanoate + H2O → N-Formimidoyl-L-glutamate + H+ in the cytoplasm. Imidazolonepropionase (EC 3.5.2.7), encoded by WP_000604452.1 or HPF30_RS07290.
Subsystem: Histidine metabolism

- L-cysteate(1-) + H+ → CO2 + Taurine in the cytoplasm. 3-Sulfoalanine Carboxy-Lyase (EC 4.1.1.15, 4.1.1.29), encoded by WP_001158563.1 or HPF30_RS01895.
- L-arginine + Taurine ⇌ Ornithine + Taurocyamine in the cytoplasm. L-arginine:taurine amidinotransferase, encoded by WP_001155134.1 or HPF30_RS07060.
Subsystem: Taurine and hypotaurine metabolism

- Protein serine ⇌ [Protein]-D-serine in the cytoplasm. [Protein]-L-serine epimerase, encoded by WP_000690305.1 or HPF30_RS04025.
- ATP + Protein histidine → ADP + H+ + Protein N-pros-phosphohistidine in the cytoplasm. ATP:protein-L-histidine N(pi)-phosphotransferase, encoded by HPF30_RS02320 or WP_000404834.1.
Subsystem: Histone phosphorylation

- cis-2-Methyl-5-isopropylhexa-2,5-dienal + H2O + NAD+ ⇌ cis-2-Methyl-5-isopropylhexa-2,5-dienoic acid + 2 H+ + NADH in the cytoplasm. cis-2-Methyl-5-isopropylhexa-2,5-dienal dehydrogenase, encoded by HPF30_RS01090 or WP_000860935.1.
- H2O + NAD+ + trans-2-Methyl-5-isopropylhexa-2,5-dienal ⇌ 2 H+ + NADH + trans-2-Methyl-5-isopropylhexa-2,5-dienoic acid in the cytoplasm. trans-2-Methyl-5-isopropylhexa-2,5-dienal dehydrogenase, encoded by WP_000860935.1 or HPF30_RS01090.
Subsystem: Limonene and pinene degradation

- 2-Methylnaphthalene + Fumarate → Naphthyl-2-methyl-succinic acid in the cytoplasm. Spore photoproduct lyase (EC 4.1.99.-), encoded by WP_000601472.1.
Subsystem: Naphthalene degradation

- (Z)-Phenylacetaldehyde oxime ⇌ Benzyl cyanide + H2O in the cytoplasm. (Z)-phenylacetaldehyde-oxime hydro-lyase, encoded by HPF30_RS02145 or WP_000918006.1.
Subsystem: Cyanoamino acid metabolism

- 2 Sucrose ⇌ 1F-beta-D-Fructosylsucrose + D-glucose in the cytoplasm. Sucrose:sucrose 1F-beta-D-fructosyltransferase, encoded by OW489_RS04180.
Subsystem: Starch and sucrose metabolism

- S-Adenosyl-L-methionine + Phospholipid olefinic fatty acid ⇌ S-Adenosyl-L-homocysteine + H+ + Phospholipid methylene fatty acid in the cytoplasm. S-Adenosyl-L-methionine:unsaturated-phospholipid methyltransferase, encoded by HPF30_RS07000.
Subsystem: Isoquinoline alkaloid biosynthesis

- H2O + Peptide-L-methionine + Oxidized thioredoxin ⇌ Peptide-L-methionine (R)-S-oxide + Reduced thioredoxin in the cytoplasm. Peptide-methionine thioredoxin-disulfide S-oxidoreductase, encoded by HPF30_RS05550 or WP_000866553.1.
Subsystem: Others

- N-[(R)-pantothenoyl]-L-cysteinate + ATP ⇌ N-((R)-4-Phosphopantothenoyl)-L-cysteine + ADP + H+ in the cytoplasm. ATP:Pantothenate 4-Phosphotransferase (EC 2.7.1.33), encoded by WP_014534609.1 or WP_041200861.1.
Subsystem: CoA catabolism

- NAD+ + 5beta-cholestane-3alpha,7alpha,26-triol ⇌ H+ + NADH + 3alpha,7alpha-dihydroxy-5beta-cholestan-26-al in the cytoplasm. Alcohol Dehydrogenase Bile Acid Biosynthesis, encoded by HPF30_RS01520.
Subsystem: Bile acid synthesis